AGORA2 Enterococcus faecalis B4259: Ubiquinone and other terpenoid-quinone biosynthesis
Organism: Enterococcus faecalis B4259
24 reactions and 11 genes.

reaction | equation | compartment | EC | gene rule | PMID
CHRPL: Chorismate pyruvate lyase | chorismate → 4-hydroxybenzoate + Pyruvate | cytosol | 4.1.3.40 | - | -
HBZOPT: Hydroxybenzoate octaprenyltransferase | 4-hydroxybenzoate + all-trans-Octaprenyl diphosphate → 3-Octaprenyl-4-hydroxybenzoate + Diphosphate | cytosol | 2.5.1.39 | - | -
OPHBDC: Octaprenyl-hydroxybenzoate decarboxylase | 3-Octaprenyl-4-hydroxybenzoate + H+ → 2-Octaprenylphenol + CO2 | cytosol | 4.1.1.- | - | -
OPHHX3: 2-Octaprenylphenol hydroxylase (anaerobic) | 2-Octaprenylphenol + 2 ATP + 3 H2O + NAD+ → 2-Octaprenyl-6-hydroxyphenol + 2 ADP + 3 H+ + NADH + 2 phosphate | cytosol | - | - | -
OHPHM: 2-octaprenyl-6-hydroxyphenol methylase | 2-Octaprenyl-6-hydroxyphenol + S-Adenosyl-L-methionine → 2-Octaprenyl-6-methoxyphenol + S-Adenosyl-L-homocysteine + H+ | cytosol | 2.1.1.222, 2.1.1.64 | - | -
OMPHHX3: 2-octaprenyl-6-methoxyphenol hydroxylase (anaerobic) | 2-Octaprenyl-6-methoxyphenol + 2 ATP + 3 H2O + NAD+ → 2-Octaprenyl-6-methoxy-1,4-benzoquinol + 2 ADP + 3 H+ + NADH + 2 phosphate | cytosol | 1.14.13.- | - | -
OMBZLM: 2-Octaprenyl-6-methoxy-benzoquinol methylase | 2-Octaprenyl-6-methoxy-1,4-benzoquinol + S-Adenosyl-L-methionine → 2-Octaprenyl-3-methyl-6-methoxy- 1,4-benzoquinol + S-Adenosyl-L-homocysteine + H+ | cytosol | 2.1.1.201 | - | -
OMMBLHX3: 2-Octaprenyl-3-methyl-6-methoxy-1,4-benzoquinol hydroxylase (anaerobic) | 2-Octaprenyl-3-methyl-6-methoxy- 1,4-benzoquinol + 2 ATP + 3 H2O + NAD+ → 2-Octaprenyl-3-methyl-5-hydroxy-6-methoxy-1,4-benzoquinol + 2 ADP + 3 H+ + NADH + 2 phosphate | cytosol | 1.14.13.- | - | -
DMQMT: 3-Dimethylubiquinonol 3-methyltransferase | 2-Octaprenyl-3-methyl-5-hydroxy-6-methoxy-1,4-benzoquinol + S-Adenosyl-L-methionine → S-Adenosyl-L-homocysteine + H+ + Ubiquinol-8 | cytosol | 2.1.1.64 | - | -
AMMQT72: S-adenosylmethione,2-demthylmenaquinone methyltransferase (menaquinone 7) | S-Adenosyl-L-homocysteine + Menaquinol 7 + NADP+ → 2-Demethylmenaquinone 7 + S-Adenosyl-L-methionine + NADPH | cytosol | - | - | -
DHNAOT7: 1,4-dihydroxy-2-naphthoate polyprenyltransferase | 2-Demethylmenaquinone 7 + CO2 + NADH + Diphosphate → 1,4-Dihydroxy-2-naphthoate + all-trans-Heptaprenyl diphosphate + NAD+ | cytosol | 2.5.1.74 | - | -
DHNAOT: 1,4-dihydroxy-2-naphthoate octaprenyltransferase | 1,4-Dihydroxy-2-naphthoate + all-trans-Octaprenyl diphosphate → 2-Demethylmenaquinone 8 + CO2 + H+ + Diphosphate | cytosol | - | 1157403.3.2073.peg or 1157403.3.3179.peg | -
AMMQT8r: S-adenosylmethione:2-demthylmenaquinone methyltransferase (menaquinone 8) | 2-Demethylmenaquinone 8 + S-Adenosyl-L-methionine ⇌ S-Adenosyl-L-homocysteine + H+ + Menaquinone 8 | cytosol | - | - | -
DHNAOT4: 1,4-dihydroxy-2-naphthoate octaprenyltransferase | 1,4-Dihydroxy-2-naphthoate + H+ + all-trans-Octaprenyl diphosphate → 2-Demethylmenaquinol 8 + CO2 + Diphosphate | cytosol | 2.5.1.74 | - | -
AMMQLT8: S-adenosylmethione:2-demthylmenaquinole methyltransferase (menaquinone 8) | 2-Demethylmenaquinol 8 + S-Adenosyl-L-methionine → S-Adenosyl-L-homocysteine + H+ + Menaquinol 8 | cytosol | 2.1.1.163 | - | -
2S6HCC: 2 succinyl 6 hydroxy 2 4 cyclohexadiene 1 carboxylate synthase | 2-Oxoglutarate + H+ + Isochorismate ⇌ 2-Succinyl-6-hydroxy-2,4-cyclohexadiene-1-carboxylate + CO2 + Pyruvate | cytosol | 4.2.99.20, 2.2.1.9 | - | -
SUCBZS: O-succinylbenzoate-CoA synthase | 2-Succinyl-6-hydroxy-2,4-cyclohexadiene-1-carboxylate → H2O + o-Succinylbenzoate | cytosol | 4.2.1.- | 1157403.3.438.peg or 1157403.3.934.peg | -
SUCBZL: o-succinylbenzoate-CoA ligase | ATP + CoA + o-Succinylbenzoate → AMP + Diphosphate + O-Succinylbenzoyl-CoA | cytosol | 6.2.1.26 | 1157403.3.434.peg | -
DHNAS: 1,4-dihydroxy-2-naphthoyl-CoA synthase | H+ + O-Succinylbenzoyl-CoA → 1,4-Dihydroxy-2-naphthoyl-CoA + H2O | cytosol | - | SQC_RS20405 | -
NCOAH: 1,4-dihydroxy-2-naphthoyl-CoA hydrolase | 1,4-Dihydroxy-2-naphthoyl-CoA + H2O → CoA + 1,4-Dihydroxy-2-naphthoate + H+ | cytosol | - | 1157403.3.432.peg | -
NPHS: naphthoate synthase | O-Succinylbenzoyl-CoA → CoA + 1,4-Dihydroxy-2-naphthoate | cytosol | 4.1.3.36 | 1157403.3.433.peg | -
ICHORS: isochorismate synthase | chorismate ⇌ Isochorismate | cytosol | 5.4.99.6 | 1157403.3.435.peg | -
SEPHCHS: 2-succinyl-5-enolpyruvyl-6-hydroxy-3-cyclohexene-1-carboxylic-acid synthase | 2-Oxoglutarate + H+ + Isochorismate → 2-Succinyl-5-enolpyruvyl-6-hydroxy-3-cyclohexene-1-carboxylate + CO2 | cytosol | 2.2.1.9 | 1157403.3.436.peg | -
SHCHCS3: 2-succinyl-6-hydroxy-2,4-cyclohexadiene-1-carboxylate synthase | 2-Succinyl-5-enolpyruvyl-6-hydroxy-3-cyclohexene-1-carboxylate → 2-Succinyl-6-hydroxy-2,4-cyclohexadiene-1-carboxylate + Pyruvate | cytosol | 4.2.99.20 | 1157403.3.437.peg | -

Genes: 1157403.3.2073.peg, 1157403.3.3179.peg, SQC_RS20405, 1157403.3.435.peg, 1157403.3.432.peg, 1157403.3.433.peg, 1157403.3.436.peg, 1157403.3.437.peg, 1157403.3.434.peg, 1157403.3.438.peg, 1157403.3.934.peg